One subsystem of Bacillus_amyloliquefaciens_strain_ONU_553_SEED_model (emmamglass/reconstructor), a genome-scale metabolic model of Bacillus amyloliquefaciens: 5 reactions and 11 genes.
The model file names no subsystems; reactions are grouped by the subsystem or pathway that their identifiers have in BiGG, VMH, KEGG or MetaCyc, so a group may be only a fragment of its pathway.

1. glycerol NAD plus 2 oxidoreductase, EC 1.1.1.6
   NAD + Glycerol <-> NADH + H+ + Glycerone  (cytosol_0)
   Genes: (fig|1390.556.peg.219 or fig|1390.556.peg.561) or (fig|1390.556.peg.219 or fig|1390.556.peg.561)

2. ATP:glycerol 3-phosphotransferase, EC 2.7.1.30
   ATP + Glycerol <-> ADP + H+ + Glycerol-3-phosphate  (cytosol_0)
   Genes: fig|1390.556.peg.978

3. Glycerol:NAD+ oxidoreductase, EC 1.1.1.-, 1.1.1.1, 1.1.1.21
   NAD + Glycerol <-> NADH + H+ + D-Glyceraldehyde  (cytosol_0)
   Genes: fig|1390.556.peg.1835 or fig|1390.556.peg.537 or fig|1390.556.peg.1956

4. D-Glyceraldehyde:NAD+ oxidoreductase, EC 1.2.1.3
   H2O + NAD + D-Glyceraldehyde -> NADH + 2 H+ + Glycerate  (cytosol_0)
   Genes: fig|1390.556.peg.3827 or fig|1390.556.peg.2005 or fig|1390.556.peg.787 or fig|1390.556.peg.2789

5. Digalactosyl-diacylglycerol galactohydrolase, EC 3.2.1.22
   H2O + DGDG <-> Galactose + MGDG  (cytosol_0)
   Genes: fig|1390.556.peg.3298

Genes: fig|1390.556.peg.219, fig|1390.556.peg.561, fig|1390.556.peg.978, fig|1390.556.peg.1835, fig|1390.556.peg.537, fig|1390.556.peg.1956, fig|1390.556.peg.3298, fig|1390.556.peg.3827, fig|1390.556.peg.2005, fig|1390.556.peg.787, fig|1390.556.peg.2789

Subsystem: Glycerolipid metabolism